Porphyrin metabolism in Homo sapiens
Subsystem of blankName (saracardoso/Metabolic_Models), a genome-scale metabolic model of Homo sapiens. It holds 18 reactions and 18 genes.

- 2-amino-3-oxoadipate + H+ → 5-aminolevulinate + CO2 in the mitochondria. MAR04657 (EC 2.3.1.37), encoded by ALAS1 or ALAS2 or CPNE7. PMID 7592562. Closed in the default model.
- 2 5-aminolevulinate → H+ + 2 H2O + porphobilinogen in the cytosol. MAR04744 (EC 4.2.1.24), encoded by ALAD. PMID 15144063, 2394940.
- H2O + 4 porphobilinogen → 4 H+ + hydroxymethylbilane + 4 NH3 in the cytosol. MAR04746 (EC 2.5.1.61), encoded by HMBS. PMID 1418238.
- hydroxymethylbilane → H2O + uroporphyrinogen III in the cytosol. MAR04748 (EC 4.2.1.75), encoded by UROS. PMID 3138984, 6466301, 7092213.
- 4 H+ + uroporphyrinogen III → 4 CO2 + coproporphyrinogen III in the cytosol. MAR04750 (EC 4.1.1.37), encoded by UROD.
- coproporphyrinogen III + 2 H+ + O2 → 2 CO2 + 2 H2O + protoporphyrinogen IX in the cytosol. MAR04752 (EC 1.3.3.3), encoded by CPOX. PMID 11248690, 16176984, 16239244.
- 3 O2 + protoporphyrinogen IX → 3 H2O2 + protoporphyrin in the cytosol. MAR04757 (EC 1.3.3.4), encoded by PPOX.
- coproporphyrin III + 6 H+ ⇌ coproporphyrinogen III in the cytosol. MAR04770, no gene assigned. PMID 11281297.
- 6 H+ + uroporphyrin I ⇌ uroporphyrinogen III in the cytosol. MAR04769, no gene assigned. PMID 11281297.
- H2O + uroporphyrinogen I ⇌ hydroxymethylbilane in the cytosol. MAR04771, no gene assigned.
- 3 O2 + protoporphyrinogen IX → 3 H2O2 + protoporphyrin in the mitochondria. MAR04755 (EC 1.3.3.4), encoded by PPOX. PMID 14535846, 16621625, 9578577.
- Fe2+ [mitochondria] + protoporphyrin [mitochondria] → 2 H+ [cytosol] + heme [mitochondria]. MAR04758 (EC 4.99.1.1), encoded by FECH. PMID 11175906, 11215517, 11853551, 11947230, 1624416, 182145, 2310748, 3196293, 3702737, 406931, 6425295, 7309736, 8818224, 9712849, 9808757.
- biliverdin + H+ + NADH → bilirubin + NAD+ in the cytosol. MAR04764 (EC 1.3.1.24), encoded by BLVRB or BLVRA.
- 4 H+ + uroporphyrinogen I → 4 CO2 + coproporphyrinogen I in the cytosol. MAR04772 (EC 4.1.1.37), encoded by UROD. PMID 17360334.
- coproporphyrin I + 6 H+ ⇌ coproporphyrinogen I in the cytosol. MAR04773, no gene assigned. PMID 11281297.
- biliverdin + H+ + NADPH → bilirubin + NADP+ in the cytosol. MAR08634 (EC 1.5.1.30, 1.3.1.24), encoded by BLVRB or BLVRA.
- 4 Fe2+ + 4 H+ + O2 → 4 Fe3+ + 2 H2O in the extracellular. MAR03991 (EC 1.16.3.1), encoded by CP or HPS3 or FXN or FTH1 or FTMT. PMID 16405854, 2154449, 9162052, 9722559.
- ascorbate + 2 Fe3+ → dehydroascorbic acid + 2 Fe2+ + 2 H+ in the extracellular. MAR06395 (EC 1.-.-.-), encoded by CYBRD1.